SRR9274739.asm1 (Gibbons-Lab/2021_microbiome_course_data): Central Metabolism
Organism: an organism or community that the file does not name
7 reactions and 8 genes.
The model file names no subsystems; reactions are grouped by the subsystem or pathway that their identifiers have in BiGG, VMH, KEGG or MetaCyc, so a group may be only a fragment of its pathway.

1. 1,3-propanediol dehydrogenase (13PPDH), EC 1.1.1.202
   3-Hydroxypropanal + H+ + NADH <=> 1,3-Propanediol + NAD+  (cytosol)
   Genes: k141_165_25
   Rhea 23188, 23189; KEGG R03119; MetaNetX MNXR94691

2. Isobutyryl-CoA mutase (IBTMr), EC 5.4.99.13
   Butanoyl-CoA <=> Isobutyryl-CoA  (cytosol)
   Genes: k141_143_20
   Rhea 13141, 13142; KEGG R01181; MetaNetX MNXR100777

3. Inositol 2-dehydrogenase (INS2D), EC 1.1.1.18
   Myo-Inositol + NAD+ => 2-Inosose + H+ + NADH  (cytosol)
   Rhea 16949, 16950; KEGG R01183; MetaNetX MNXR100842

4. 3-oxoacid CoA-transferase (Succinyl-CoA: acetoacetate) (OCOAT1), EC 2.8.3.5
   Acetoacetate + Succinyl-CoA <=> Acetoacetyl-CoA + Succinate  (cytosol)
   Genes: k141_49_61
   Rhea 25480, 25481; KEGG R00410; MetaNetX MNXR102148

5. Fumarate reductase / succinate dehydrogenase (irreversible) (periplasmic, membrane potential dissipating) (FRD2rpp)
   2 H+ [periplasm] + Menaquinone 8 [cytosol] + Succinate [cytosol] => Fumarate [cytosol] + 2 H+ [cytosol] + Menaquinol 8 [cytosol]
   Genes: k141_49_15 or (k141_49_133 and k141_49_134 and k141_49_135)
   MetaNetX MNXR99638

6. Pyruvate,phosphate dikinase. (PPDK), EC 2.7.9.1
   ATP + Phosphate + Pyruvate => AMP + H+ + Phosphoenolpyruvate + Diphosphate  (cytosol)
   Genes: k141_154_63
   Rhea 10756, 10757; KEGG R00206; MetaNetX MNXR103107

7. Vinylacetyl-CoA Delta-isomerase (VACOAI), EC 5.3.3.3
   Vinylacetyl-CoA <=> Crotonoyl-CoA  (cytosol)
   Rhea 10572, 10573; KEGG R03031; MetaNetX MNXR105181

Genes: k141_165_25, k141_49_15, k141_49_133, k141_49_134, k141_49_135, k141_143_20, k141_49_61, k141_154_63